Cofactor and Prosthetic Group Biosynthesis in an organism or community that the file does not name
Subsystem of SRR9220656.asm1 (Gibbons-Lab/2021_microbiome_course_data), a genome-scale metabolic model of an organism or community that the file does not name. It holds 160 reactions and 183 genes.
The model file names no subsystems; reactions are grouped by the subsystem or pathway that their identifiers have in BiGG, VMH, KEGG or MetaCyc, so a group may be only a fragment of its pathway.

reaction | equation | compartment | EC | gene rule | PMID
4ABZGLUH: P-aminobenzoyl-glutamate hydrolase | 4-aminobenzoyl-glutamate + H2O ⇌ 4-Aminobenzoate + L-Glutamate | cytosol | - | k141_28_75 and k141_28_76 | -
DHPS2: Dihydropteroate synthase | 4-Aminobenzoate + 6-hydroxymethyl-dihydropterin pyrophosphate → Dihydropteroate + Diphosphate | cytosol | 2.5.1.15 | k141_198_160 | -
DHFS: Dihydrofolate synthase | ATP + Dihydropteroate + L-Glutamate → ADP + 7,8-Dihydrofolate + H+ + Phosphate | cytosol | 6.3.2.12, 6.3.2.17 | k141_120_160 | -
DHFR: Dihydrofolate reductase | 7,8-Dihydrofolate + H+ + Nicotinamide adenine dinucleotide phosphate - reduced ⇌ Nicotinamide adenine dinucleotide phosphate + 5,6,7,8-Tetrahydrofolate | cytosol | 1.5.1.3 | k141_120_74 or k141_125_174 or k141_196_76 or k141_198_160 or k141_19_6 | -
GLUCYS: Gamma-glutamylcysteine synthetase | ATP + L-Cysteine + L-Glutamate → ADP + Gamma-L-Glutamyl-L-cysteine + H+ + Phosphate | cytosol | 6.3.2.2 | k141_125_308 | -
GTHS: Glutathione synthetase | ATP + Gamma-L-Glutamyl-L-cysteine + Glycine → ADP + Reduced glutathione + H+ + Phosphate | cytosol | 6.3.2.3 | k141_125_31 | -
FALGTHLs: Formaldehyde glutathione ligase (spontaneous) | Formaldehyde + Reduced glutathione ⇌ Hydroxymethylglutathione | cytosol | 4.4.1.22 | none (spontaneous) | -
FALDH2: Formaldehyde dehydrogenase | Hydroxymethylglutathione + Nicotinamide adenine dinucleotide ⇌ S-Formylglutathione + H+ + Nicotinamide adenine dinucleotide - reduced | cytosol | 1.1.1.284 | k141_199_131 | -
SFGTHi: S-Formylglutathione hydralase | S-Formylglutathione + H2O → Formate + Reduced glutathione + H+ | cytosol | 3.1.2.12 | k141_116_97 or k141_199_132 | -
GTHOr: Glutathione oxidoreductase | Oxidized glutathione + H+ + Nicotinamide adenine dinucleotide phosphate - reduced ⇌ 2 Reduced glutathione + Nicotinamide adenine dinucleotide phosphate | cytosol | 1.8.1.7 | k141_57_32 or k141_73_132 or k141_90_44 or (k141_142_44 and k141_57_32) | -
GLUTRS: Glutamyl-tRNA synthetase | ATP + L-Glutamate + TRNA (Glu) → AMP + L-Glutamyl-tRNA(Glu) + Diphosphate | cytosol | 6.1.1.17, 6.1.1.24 | k141_115_121 or k141_120_93 | -
GLUTRR: Glutamyl-tRNA reductase | L-Glutamyl-tRNA(Glu) + H+ + Nicotinamide adenine dinucleotide phosphate - reduced → L-Glutamate 1-semialdehyde + Nicotinamide adenine dinucleotide phosphate + TRNA (Glu) | cytosol | 1.2.1.70 | k141_2_26 | -
G1SAT: Glutamate-1-semialdehyde aminotransferase | L-Glutamate 1-semialdehyde ⇌ 5-Amino-4-oxopentanoate | cytosol | 5.4.3.8 | k141_196_178 | -
PPBNGS: Porphobilinogen synthase | 2 5-Amino-4-oxopentanoate → 2 H2O + H+ + Porphobilinogen | cytosol | 4.2.1.24 | k141_199_122 | -
HMBS: Hydroxymethylbilane synthase | H2O + 4 Porphobilinogen → Hydroxymethylbilane + 4 Ammonium | cytosol | 2.5.1.61, 4.3.1.8 | k141_100_45 | -
UPP3S: Uroporphyrinogen-III synthase | Hydroxymethylbilane → H2O + Uroporphyrinogen III | cytosol | 4.2.1.75 | k141_100_46 or k141_57_183 | -
UPP3MT: Uroporphyrinogen methyltransferase | 2 S-Adenosyl-L-methionine + Uroporphyrinogen III → 2 S-Adenosyl-L-homocysteine + Dihydrosirohydrochlorin + H+ | cytosol | 2.1.1.107 | k141_100_47 or k141_57_183 | -
SHCHD2: Sirohydrochlorin dehydrogenase (NAD) | Dihydrosirohydrochlorin + Nicotinamide adenine dinucleotide → H+ + Nicotinamide adenine dinucleotide - reduced + Sirohydrochlorin | cytosol | 1.3.1.76 | k141_57_183 | -
SHCHF: Sirohydrochlorin ferrochelatase | Fe2+ + Sirohydrochlorin → 3 H+ + Siroheme | cytosol | 4.99.1.4 | k141_57_183 | -
UPPDC1: Uroporphyrinogen decarboxylase (uroporphyrinogen III) | 4 H+ + Uroporphyrinogen III → 4 CO2 + Coproporphyrinogen III | cytosol | 4.1.1.37 | k141_207_10 | -
CPPPGO: Coproporphyrinogen oxidase (O2 required) | Coproporphyrinogen III + 2 H+ + O2 → 2 CO2 + 2 H2O + Protoporphyrinogen IX | cytosol | 1.3.3.3 | k141_120_64 or k141_125_23 or (k141_125_23 and k141_202_8) | -
PPPGO: Protoporphyrinogen oxidase (aerobic) | 1.5 O2 + Protoporphyrinogen IX → 3 H2O + Protoporphyrin | cytosol | 1.3.3.4 | k141_100_1 or k141_2_24 | -
FCLT: Ferrochelatase | Fe2+ + Protoporphyrin → 2 H+ + Protoheme | cytosol | 4.99.1.1 | k141_120_69 or k141_149_55 or k141_199_19 | -
HEMEOS: Heme O synthase | Farnesyl diphosphate + H2O + Protoheme → Heme O C49H56FeN4O5 + Diphosphate | cytosol | 2.5.1.- | k141_199_65 | -
PPPGO3: Protoporphyrinogen oxidase (anaerobic) | 3 Fumarate + Protoporphyrinogen IX → Protoporphyrin + 3 Succinate | cytosol | 1.3.3.4 | k141_100_1 | -
CPPPGO2: Oxygen Independent coproporphyrinogen-III oxidase | 2 S-Adenosyl-L-methionine + Coproporphyrinogen III → 2 CO2 + 2 5'-Deoxyadenosine + 2 L-Methionine + Protoporphyrinogen IX | cytosol | 1.3.98.3, 1.3.99.22 | k141_125_23 or k141_202_8 | -
5DOAN: 5'-deoxyadenosine nuclosidase | 5'-Deoxyadenosine + H2O → 5'-deoxyribose + Adenine | cytosol | - | k141_196_183 | -
OHPBAT: O-Phospho-4-hydroxy-L-threonine:2-oxoglutarate aminotransferase | L-Glutamate + 2-Oxo-3-hydroxy-4-phosphobutanoate ⇌ 2-Oxoglutarate + O-Phospho-4-hydroxy-L-threonine | cytosol | 2.6.1.52 | k141_194_109 | -
OXGDC2: 2-oxoglutarate decarboxylase | 2-Oxoglutarate + H+ + Thiamine diphosphate → CO2 + Succinate semialdehyde-thiamin diphosphate anion | cytosol | 4.1.1.71 | k141_120_208 | -
SHCHCS2: 2-succinyl-6-hydroxy-2,4-cyclohexadiene 1-carboxylate synthase | Isochorismate + Succinate semialdehyde-thiamin diphosphate anion → 2-Succinyl-6-hydroxy-2,4-cyclohexadiene-1-carboxylate + Pyruvate + Thiamine diphosphate | cytosol | - | k141_120_208 | -
SUCBZS: O-succinylbenzoate-CoA synthase | 2-Succinyl-6-hydroxy-2,4-cyclohexadiene-1-carboxylate → H2O + O-Succinylbenzoate | cytosol | 4.2.1.113 | k141_120_211 | -
SUCBZL: O-succinylbenzoate-CoA ligase | ATP + Coenzyme A + O-Succinylbenzoate → AMP + Diphosphate + O-Succinylbenzoyl-CoA | cytosol | 6.2.1.26 | k141_120_212 or k141_196_65 | -
DHNCOAS: 1,4-dihydroxy-2-napthoyl-CoA synthase | H+ + O-Succinylbenzoyl-CoA → 1,4-dihydroxy-2-napthoyl-CoA + H2O | cytosol | - | k141_120_210 | -
DHNCOAT: 1,4-dihydroxy-2-napthoyl-CoA thioesterase | 1,4-dihydroxy-2-napthoyl-CoA + H2O → Coenzyme A + 1,4-Dihydroxy-2-naphthoate + H+ | cytosol | - | k141_115_63 or k141_142_75 | -
DHNAOT: 1,4-dihydroxy-2-naphthoate octaprenyltransferase | 1,4-Dihydroxy-2-naphthoate + All-trans-Octaprenyl diphosphate → 2-Demethylmenaquinone 8 + CO2 + H+ + Diphosphate | cytosol | - | k141_0_159 | -
AMMQT8_2: S-adenosylmethione:2-demethylmenaquinone methyltransferase | 2-Demethylmenaquinone 8 + S-Adenosyl-L-methionine → S-Adenosyl-L-homocysteine + H+ + Menaquinone 8 | cytosol | - | k141_100_16 | -
ASPO4: L-aspartate oxidase | L-Aspartate + Menaquinone 8 → H+ + Iminoaspartate + Menaquinol 8 | cytosol | - | k141_1_126 | -
QULNS: Quinolinate synthase | Dihydroxyacetone phosphate + Iminoaspartate → 2 H2O + Phosphate + Quinolinate | cytosol | 2.5.1.72 | k141_115_56 | -
NNDPR: Nicotinate-nucleotide diphosphorylase (carboxylating) | 2 H+ + 5-Phospho-alpha-D-ribose 1-diphosphate + Quinolinate → CO2 + Nicotinate D-ribonucleotide + Diphosphate | cytosol | 2.4.2.19 | k141_196_133 | -
DHNAOT4: 1,4-dihydroxy-2-naphthoate octaprenyltransferase | 1,4-Dihydroxy-2-naphthoate + H+ + All-trans-Octaprenyl diphosphate → 2-Demethylmenaquinol 8 + CO2 + Diphosphate | cytosol | 2.5.1.74 | k141_125_260 or k141_73_99 | -
AMMQLT8: S-adenosylmethione:2-demthylmenaquinole methyltransferase (menaquinone 8) | 2-Demethylmenaquinol 8 + S-Adenosyl-L-methionine → S-Adenosyl-L-homocysteine + H+ + Menaquinol 8 | cytosol | 2.1.1.163 | k141_100_16 | -
NPHS: Naphthoate synthase | O-Succinylbenzoyl-CoA → Coenzyme A + 1,4-Dihydroxy-2-naphthoate | cytosol | 4.1.3.36 | k141_120_210 or k141_196_64 | -
DXPS: 1-deoxy-D-xylulose 5-phosphate synthase | Glyceraldehyde 3-phosphate + H+ + Pyruvate → CO2 + 1-deoxy-D-xylulose 5-phosphate | cytosol | 2.2.1.7 | k141_199_73 | -
DXPRIi: 1-deoxy-D-xylulose reductoisomerase | 1-deoxy-D-xylulose 5-phosphate + H+ + Nicotinamide adenine dinucleotide phosphate - reduced → 2-C-methyl-D-erythritol 4-phosphate + Nicotinamide adenine dinucleotide phosphate | cytosol | 1.1.1.267 | k141_196_195 | -
MEPCT: 2-C-methyl-D-erythritol 4-phosphate cytidylyltransferase | 2-C-methyl-D-erythritol 4-phosphate + CTP + H+ → 4-(cytidine 5'-diphospho)-2-C-methyl-D-erythritol + Diphosphate | cytosol | 2.7.7.60 | k141_125_252 or k141_125_253 | -
CDPMEK: 4-(cytidine 5'-diphospho)-2-C-methyl-D-erythritol kinase | 4-(cytidine 5'-diphospho)-2-C-methyl-D-erythritol + ATP → 2-phospho-4-(cytidine 5'-diphospho)-2-C-methyl-D-erythritol + ADP + H+ | cytosol | 2.7.1.148 | k141_2_28 | -
MECDPS: 2-C-methyl-D-erythritol 2,4-cyclodiphosphate synthase | 2-phospho-4-(cytidine 5'-diphospho)-2-C-methyl-D-erythritol → 2-C-methyl-D-erythritol 2,4-cyclodiphosphate + CMP | cytosol | 4.6.1.12 | k141_125_253 | -
MECDPDH2: 2C-methyl-D-erythritol 2,4 cyclodiphosphate dehydratase | 2-C-methyl-D-erythritol 2,4-cyclodiphosphate + Nicotinamide adenine dinucleotide - reduced → 1-hydroxy-2-methyl-2-(E)-butenyl 4-diphosphate + H2O + Nicotinamide adenine dinucleotide | cytosol | - | k141_1_67 | -
DMPPS: 1-hydroxy-2-methyl-2-(E)-butenyl 4-diphosphate reductase (dmpp) | 1-hydroxy-2-methyl-2-(E)-butenyl 4-diphosphate + H+ + Nicotinamide adenine dinucleotide - reduced → Dimethylallyl diphosphate + H2O + Nicotinamide adenine dinucleotide | cytosol | 1.17.1.2 | k141_194_113 or k141_196_56 | -
DMATT: Dimethylallyltranstransferase | Dimethylallyl diphosphate + Isopentenyl diphosphate → Geranyl diphosphate + Diphosphate | cytosol | 2.5.1.1 | k141_198_170 or k141_199_72 | -
GRTT: Geranyltranstransferase | Geranyl diphosphate + Isopentenyl diphosphate → Farnesyl diphosphate + Diphosphate | cytosol | 2.5.1.10 | k141_196_196 or k141_198_170 or k141_199_72 | -
OCTDPS: Octaprenyl pyrophosphate synthase | Farnesyl diphosphate + 5 Isopentenyl diphosphate → All-trans-Octaprenyl diphosphate + 5 Diphosphate | cytosol | 2.5.1.90 | k141_198_170 | -
HBZOPT: Hydroxybenzoate octaprenyltransferase | 4-Hydroxybenzoate + All-trans-Octaprenyl diphosphate → 3-Octaprenyl-4-hydroxybenzoate + Diphosphate | cytosol | 2.5.1.39 | k141_0_159 | -
OPHBDC: Octaprenyl-hydroxybenzoate decarboxylase | 3-Octaprenyl-4-hydroxybenzoate + H+ → 2-Octaprenylphenol + CO2 | cytosol | 4.1.1.98 | k141_100_8 or k141_120_164 or k141_125_260 or (k141_100_8 and k141_120_164) | -
OPHHX: 2-Octaprenylphenol hydroxylase | 2-Octaprenylphenol + 0.5 O2 → 2-Octaprenyl-6-hydroxyphenol | cytosol | - | k141_100_14 | -
OPHHXy: 2-Octaprenylphenol hydroxylase (NADPH) | 2-Octaprenylphenol + H+ + Nicotinamide adenine dinucleotide phosphate - reduced + O2 → 2-Octaprenyl-6-hydroxyphenol + H2O + Nicotinamide adenine dinucleotide phosphate | cytosol | - | k141_125_80 | -
UDCPDPS: Undecaprenyl diphosphate synthase | Farnesyl diphosphate + 8 Isopentenyl diphosphate + H+ → 8 Diphosphate + Undecaprenyl diphosphate | cytosol | 2.5.1.31 | k141_196_196 or (k141_196_196 and k141_198_170) | -
IPDDI: Isopentenyl-diphosphate D-isomerase | Isopentenyl diphosphate ⇌ Dimethylallyl diphosphate | cytosol | 5.3.3.2 | k141_125_96 or k141_44_60 | -
IPDPS: 1-hydroxy-2-methyl-2-(E)-butenyl 4-diphosphate reductase (ipdp) | 1-hydroxy-2-methyl-2-(E)-butenyl 4-diphosphate + H+ + Nicotinamide adenine dinucleotide - reduced → H2O + Isopentenyl diphosphate + Nicotinamide adenine dinucleotide | cytosol | 1.17.1.2 | k141_194_113 or k141_196_56 | -
PDX5PS: Pyridoxine 5'-phosphate synthase | 1-deoxy-D-xylulose 5-phosphate + Nicotinamide adenine dinucleotide + O-Phospho-4-hydroxy-L-threonine → CO2 + 2 H2O + H+ + Nicotinamide adenine dinucleotide - reduced + Pyridoxine 5'-phosphate + Phosphate | cytosol | - | k141_196_80 or (k141_196_80 and k141_1_116) | -
PDX5POi: Pyridoxine 5'-phosphate oxidase | O2 + Pyridoxine 5'-phosphate → Hydrogen peroxide + Pyridoxal 5'-phosphate | cytosol | 1.4.3.5 | k141_142_28 | -
ALATA_D2: D-alanine transaminase | D-Alanine + Pyridoxal 5'-phosphate → Pyridoxamine 5'-phosphate + Pyruvate | cytosol | - | k141_194_75 or k141_1_103 or (k141_194_75 and k141_1_103) | -
PYAM5PO: Pyridoxamine 5'-phosphate oxidase | H2O + O2 + Pyridoxamine 5'-phosphate → Hydrogen peroxide + Ammonium + Pyridoxal 5'-phosphate | cytosol | 1.4.3.5 | k141_142_28 | -
ALATA_L2: Alanine transaminase | L-Alanine + Pyridoxal 5'-phosphate → Pyridoxamine 5'-phosphate + Pyruvate | cytosol | - | k141_194_75 or k141_1_103 or (k141_194_75 and k141_1_103) | -
PYDXPP: Pyridoxal 5-phosphate phosphatase | H2O + Pyridoxal 5'-phosphate → Phosphate + Pyridoxal | cytosol | 3.1.3.74 | k141_100_23 or k141_115_126 or k141_115_40 or k141_199_47 | -
PYDXK: Pyridoxal kinase | ATP + Pyridoxal → ADP + H+ + Pyridoxal 5'-phosphate | cytosol | 2.7.1.35 | k141_120_81 or k141_142_26 | -
PDXPP: Pyridoxine 5-phosphate phosphatase | H2O + Pyridoxine 5'-phosphate → Phosphate + Pyridoxine | cytosol | 3.1.3.74 | k141_115_40 | -
PYDXNK: Pyridoxine kinase | ATP + Pyridoxine → ADP + H+ + Pyridoxine 5'-phosphate | cytosol | 2.7.1.35 | k141_120_81 or k141_142_26 | -
THZPSN: Thiazole phosphate synthesis | ATP + L-Cysteine + 1-deoxy-D-xylulose 5-phosphate + L-Tyrosine → 4-Hydroxy-benzyl alcohol + 4-Methyl-5-(2-phosphoethyl)-thiazole + L-Alanine + AMP + CO2 + H2O + H+ + Diphosphate | cytosol | - | k141_142_69 or k141_194_25 or k141_199_77 or k141_1_82 or k141_207_17 or (k141_142_69 and k141_194_25) or (k141_142_69 and k141_207_15) or (k141_194_25 and k141_1_82) or (k141_199_70 and k141_207_15) or (k141_1_82 and k141_207_15) or (k141_199_70 and k141_1_82 and k141_207_17) or (k141_199_69 and k141_199_70 and k141_207_15 and k141_207_17 and k141_207_18) or (k141_199_70 and k141_1_82 and k141_207_15 and k141_207_17 and k141_207_18) or (k141_199_70 and k141_1_82 and k141_207_15 and k141_207_16 and k141_207_17 and k141_207_18) | -
TMPPP: Thiamine-phosphate diphosphorylase | 2-Methyl-4-amino-5-hydroxymethylpyrimidine diphosphate + 4-Methyl-5-(2-phosphoethyl)-thiazole + H+ → Diphosphate + Thiamin monophosphate | cytosol | 2.5.1.3 | k141_116_150 or k141_207_14 | -
TMPK: Thiamine-phosphate kinase | ATP + Thiamin monophosphate → ADP + Thiamine diphosphate | cytosol | 2.7.4.16 | k141_199_70 or k141_199_77 | -
TDP: Thiamin pyrophosphatase | H2O + Thiamine diphosphate → H+ + Phosphate + Thiamin monophosphate | cytosol | 3.6.1.-, 3.6.1.15 | k141_125_24 or k141_29_12 | -
BTS2: Biotin synthase (ala-L producing) | L-Cysteine + Dethiobiotin ⇌ L-Alanine + Biotin + 2 H+ | cytosol | - | k141_115_31 | -
BTS3r: Biotin synthase | Dethiobiotin + 2 Sulfur ⇌ Biotin + Hydrogen sulfide | cytosol | 2.8.1.6 | k141_115_31 | -
SEPHCHCS: 2-succinyl-5-enolpyruvyl-6-hydroxy-3-cyclohexene-1-carboxylate synthase | 2-Oxoglutarate + H+ + Isochorismate → 2-succinyl-5-enolpyruvyl-6-hydroxy-3-cyclohexene-1-carboxylate + CO2 | cytosol | 2.2.1.9 | k141_120_208 | -
SHCHCS3: 2-succinyl-6-hydroxy-2,4-cyclohexadiene 1-carboxylate synthase | 2-succinyl-5-enolpyruvyl-6-hydroxy-3-cyclohexene-1-carboxylate → 2-Succinyl-6-hydroxy-2,4-cyclohexadiene-1-carboxylate + Pyruvate | cytosol | 4.2.99.20 | k141_120_208 or k141_120_209 | -
4HTHRS: 4-Hydroxy-L-threonine synthase | H2O + O-Phospho-4-hydroxy-L-threonine → 4-Hydroxy-L-threonine + Phosphate | cytosol | 4.2.3.1 | k141_196_32 | -
4HTHRK: 4-Hydroxy-L-threonine kinase | 4-Hydroxy-L-threonine + ATP → ADP + H+ + O-Phospho-4-hydroxy-L-threonine | cytosol | 2.7.1 | k141_196_31 | -
ADCS: 4-amino-4-deoxychorismate synthase | Chorismate + L-Glutamine → 4-amino-4-deoxychorismate + L-Glutamate | cytosol | 2.6.1.85 | k141_142_200 or k141_57_191 or (k141_142_200 and k141_57_191) | -
ADCL: 4-aminobenzoate synthase | 4-amino-4-deoxychorismate → 4-Aminobenzoate + H+ + Pyruvate | cytosol | 4.1.3.38 | k141_0_160 or k141_142_200 or k141_57_191 or k141_65_1 or k141_65_2 | -
ADOCBIK: Adenosyl cobinamide kinase | Adenosyl cobinamide + ATP → Adenosyl cobinamide phosphate + ADP + H+ | cytosol | 2.7.1.156 | k141_142_382 or k141_65_11 | -
AMPMS2: 4-amino-2-methyl-5-phosphomethylpyrimidine synthetase | 5-amino-1-(5-phospho-D-ribosyl)imidazole + H2O + Nicotinamide adenine dinucleotide → 4-Amino-2-methyl-5-phosphomethylpyrimidine + 2 Formate + 3 H+ + Nicotinamide adenine dinucleotide - reduced | cytosol | - | k141_207_13 | -
PMPK: Phosphomethylpyrimidine kinase | 4-Amino-2-methyl-5-phosphomethylpyrimidine + ATP → 2-Methyl-4-amino-5-hydroxymethylpyrimidine diphosphate + ADP | cytosol | 2.7.4.7 | k141_116_150 | -
2MAHMP: 2-Methyl-4-amino-5-hydroxymethylpyrimidine diphosphatase | 2-Methyl-4-amino-5-hydroxymethylpyrimidine diphosphate + H2O → 4-Amino-2-methyl-5-phosphomethylpyrimidine + H+ + Phosphate | cytosol | - | k141_199_47 or k141_29_12 | -
ASP1DC: Aspartate 1-decarboxylase | L-Aspartate + H+ → Beta-Alanine + CO2 | cytosol | 4.1.1.11, 4.1.1.15 | k141_196_155 or k141_3_1 | -
PANTS: Pantothenate synthase | Beta-Alanine + ATP + (R)-Pantoate → AMP + H+ + (R)-Pantothenate + Diphosphate | cytosol | 6.3.2.1 | k141_196_158 | -
PNTK: Pantothenate kinase | ATP + (R)-Pantothenate → D-4'-Phosphopantothenate + ADP + H+ | cytosol | 2.7.1.33 | k141_93_2 | -
PPNCL2: Phosphopantothenate-cysteine ligase | D-4'-Phosphopantothenate + CTP + L-Cysteine → N-((R)-4-Phosphopantothenoyl)-L-cysteine + CMP + H+ + Diphosphate | cytosol | 6.3.2.5 | k141_90_18 | -
PPCDC: Phosphopantothenoylcysteine decarboxylase | N-((R)-4-Phosphopantothenoyl)-L-cysteine + H+ → CO2 + Pantetheine 4'-phosphate | cytosol | 4.1.1.36 | k141_90_18 | -
PTPATi: Pantetheine-phosphate adenylyltransferase | ATP + H+ + Pantetheine 4'-phosphate → Dephospho-CoA + Diphosphate | cytosol | 2.7.7.3 | k141_90_23 | -
DPCOAK: Dephospho-CoA kinase | ATP + Dephospho-CoA → ADP + Coenzyme A + H+ | cytosol | 2.7.1.24 | k141_196_128 | -
ASPO3: L-aspartate oxidase | L-Aspartate + Ubiquinone-8 → H+ + Iminoaspartate + Ubiquinol-8 | cytosol | - | k141_1_126 | -
ASPO5: L-aspartate oxidase | L-Aspartate + Fumarate → H+ + Iminoaspartate + Succinate | cytosol | 1.5.99 | k141_1_126 | -
ASPO6: L-aspartate oxidase | L-Aspartate + O2 → Hydrogen peroxide + H+ + Iminoaspartate | cytosol | 1.4.3.16 | k141_1_126 | -
BTS4: Biotin synthase | S-Adenosyl-L-methionine + Dethiobiotin + Sulfur → Biotin + 5'-Deoxyadenosine + H+ + L-Methionine | cytosol | 2.8.1.6 | k141_115_31 | -
CHRPL: Chorismate pyruvate lyase | Chorismate → 4-Hydroxybenzoate + Pyruvate | cytosol | 4.1.3.40 | k141_0_160 or k141_65_1 | -
COB1NDAAT1: Cob I yrinate a c diamide adenosyltransferase 1 | ATP + Cob-I-yrinate-a-c-diamide + H+ ⇌ Adenosyl-cobyrinate-a-c-diamide + Inorganic triphosphate | cytosol | - | k141_28_16 | -
COB1NDAAT2: Cob I yrinate a c diamide adenosyltransferase 2 | ATP + Cob-I-yrinate-a-c-diamide + H2O → Adenosyl-cobyrinate-a-c-diamide + Phosphate + Diphosphate | cytosol | - | k141_120_50 | -
DB4PS: 3,4-Dihydroxy-2-butanone-4-phosphate synthase | D-Ribulose 5-phosphate → 3,4-dihydroxy-2-butanone 4-phosphate + Formate | cytosol | 4.1.99.12 | k141_198_37 or k141_28_26 | -
RBFSa: Riboflavin synthase | 4-(1-D-Ribitylamino)-5-aminouracil + 3,4-dihydroxy-2-butanone 4-phosphate → 6,7-Dimethyl-8-(1-D-ribityl)lumazine + 2 H2O + Phosphate | cytosol | 2.5.1.78, 2.5.1.9 | k141_142_53 or k141_199_79 or (k141_142_53 and k141_199_79) | -
RBFSb: Riboflavin synthase | 2 6,7-Dimethyl-8-(1-D-ribityl)lumazine → 4-(1-D-Ribitylamino)-5-aminouracil + Riboflavin C17H20N4O6 | cytosol | 2.5.1.9 | k141_142_53 or k141_199_79 or (k141_142_53 and k141_199_79) | -
FLVR: Flavin reductase | H+ + Nicotinamide adenine dinucleotide phosphate - reduced + Riboflavin C17H20N4O6 → Nicotinamide adenine dinucleotide phosphate + Reduced riboflavin | cytosol | 1.5.1.30, 1.5.1.41 | k141_100_7 or (k141_125_234 and k141_125_235) | -
FLVRx: Flavin reductase (NAD) | H+ + Nicotinamide adenine dinucleotide - reduced + Riboflavin C17H20N4O6 → Nicotinamide adenine dinucleotide + Reduced riboflavin | cytosol | 1.5.1.36, 1.5.1.41 | k141_100_7 or k141_199_195 | -
RBFK: Riboflavin kinase | ATP + Riboflavin C17H20N4O6 → ADP + FMN C17H19N4O9P + H+ | cytosol | 2.7.1.26 | k141_196_52 | -
FMNAT: FMN adenylyltransferase | ATP + FMN C17H19N4O9P + H+ → Flavin adenine dinucleotide oxidized + Diphosphate | cytosol | 2.7.7.2 | k141_196_52 | -
FMNRx: FMN reductase | FMN C17H19N4O9P + H+ + Nicotinamide adenine dinucleotide - reduced → Reduced FMN + Nicotinamide adenine dinucleotide | cytosol | 1.5.1.-, 1.5.1.36, 1.5.1.39, 1.5.1.41, 1.5.1.42 | k141_100_7 or k141_149_123 or k141_199_195 or k141_73_91 | -
FMNRx2: FMN reductase | FMN C17H19N4O9P + H+ + Nicotinamide adenine dinucleotide phosphate - reduced → Reduced FMN + Nicotinamide adenine dinucleotide phosphate | cytosol | 1.5.1.-, 1.5.1.38, 1.5.1.39 | k141_100_7 or k141_149_123 or (k141_125_234 and k141_125_235) | -
DHBSH: 2,3-dihydroxybenzoylserine hydrolase | 2,3-dihydroxybenzoylserine + H2O → 2,3-Dihydroxybenzoate + L-Serine | cytosol | - | - | -
DHBD: 2,3-dihydro-2,3-dihydroxybenzoate dehydrogenase | 2,3-Dihydro-2,3-dihydroxybenzoate + Nicotinamide adenine dinucleotide ⇌ 2,3-Dihydroxybenzoate + H+ + Nicotinamide adenine dinucleotide - reduced | cytosol | 1.3.1.28 | k141_115_193 or k141_121_3 | -
DHBS: 2,3-dihydroxybenzoate adenylate synthase | 2,3-Dihydroxybenzoate + ATP + H+ → (2,3-Dihydroxybenzoyl)adenylate + Diphosphate | cytosol | 2.7.7.58 | k141_115_195 | -
ENTCS: Enterochelin synthase | 3 (2,3-Dihydroxybenzoyl)adenylate + 3 L-seryl-AMP → 6 AMP + Enterochelin + 10 H+ | cytosol | - | k141_115_207 | -
SERASr: (L-seryl)adenylate synthase | ATP + H+ + L-Serine ⇌ Diphosphate + L-seryl-AMP | cytosol | - | k141_115_203 | -
DHMPTR: Dihydromonapterin reductase | Dihydromonapterin + H+ + Nicotinamide adenine dinucleotide phosphate - reduced → Nicotinamide adenine dinucleotide phosphate + Tetrahydromonapterin | cytosol | - | k141_19_6 | -
DTBTST | 2 S-Adenosyl-L-methionine + Dethiobiotin + Sulfur → Biotin + 2 5'-Deoxyadenosine + 2 L-Methionine | cytosol | - | k141_115_31 | -
DXYLK: 1-Deoxy-D-xylulose kinase | ATP + 1-deoxy-D-xylulose → ADP + 1-deoxy-D-xylulose 5-phosphate + H+ | cytosol | 2.7.1 | k141_44_19 | -
E4PD: Erythrose 4-phosphate dehydrogenase | D-Erythrose 4-phosphate + H2O + Nicotinamide adenine dinucleotide ⇌ 4-Phospho-D-erythronate + 2 H+ + Nicotinamide adenine dinucleotide - reduced | cytosol | 1.2.1.72 | k141_125_56 or k141_142_167 | -
PERD: Erythronate 4-phosphate (4per) dehydrogenase | 4-Phospho-D-erythronate + Nicotinamide adenine dinucleotide ⇌ H+ + Nicotinamide adenine dinucleotide - reduced + 2-Oxo-3-hydroxy-4-phosphobutanoate | cytosol | 1.1.1.290 | k141_120_155 or k141_125_74 | -
FADRx: FAD reductase | Flavin adenine dinucleotide oxidized + H+ + Nicotinamide adenine dinucleotide - reduced → Flavin adenine dinucleotide reduced + Nicotinamide adenine dinucleotide | cytosol | 1.5.1.36, 1.5.1.37, 1.5.1.45 | k141_100_7 | -
FADRx2: FAD reductase | Flavin adenine dinucleotide oxidized + H+ + Nicotinamide adenine dinucleotide phosphate - reduced → Flavin adenine dinucleotide reduced + Nicotinamide adenine dinucleotide phosphate | cytosol | 1.5.1.30, 1.5.1.45 | k141_125_234 and k141_125_235 | -
GDPDPK: GDP diphosphokinase | ATP + GDP → AMP + H+ + Guanosine 3',5'-bis(diphosphate) | cytosol | 2.7.6.5 | k141_125_214 or k141_90_7 | -
PPGPPDP: Guanosine-3',5'-bis(diphosphate) 3'-diphosphatase | H2O + Guanosine 3',5'-bis(diphosphate) → GDP + Diphosphate | cytosol | 3.1.7.2 | k141_125_215 or k141_90_7 | -
GTHRDHpp: Glutathione hydralase (periplasmic) | Reduced glutathione + H2O → Cys Gly + L-Glutamate | periplasm | 3.4.19.13 | k141_57_107 | -
GTPCI: GTP cyclohydrolase I | GTP + H2O → 2-Amino-4-hydroxy-6-(erythro-1,2,3-trihydroxypropyl)dihydropteridine triphosphate + Formate + H+ | cytosol | 3.5.4.16 | k141_116_98 or k141_196_166 | -
DNTPPA: Dihydroneopterin triphosphate pyrophosphatase | 2-Amino-4-hydroxy-6-(erythro-1,2,3-trihydroxypropyl)dihydropteridine triphosphate + H2O → Dihydroneopterin monophosphate + H+ + Diphosphate | cytosol | 3.6.1.67 | k141_100_27 or k141_125_171 or k141_142_148 or k141_142_255 or k141_196_125 or k141_199_11 | -
DNMPPA: Dihydroneopterin monophosphate dephosphorylase | Dihydroneopterin monophosphate + H2O → Dihydroneopterin + Phosphate | cytosol | 3.6.1.- | k141_100_27 or k141_125_171 or k141_142_255 or k141_199_11 or k141_199_111 or k141_57_28 | -
DHNPA2r: Dihydroneopterin aldolase reversible | Dihydroneopterin ⇌ 6-hydroxymethyl dihydropterin + Glycolaldehyde | cytosol | 4.1.2.25 | k141_198_48 or k141_73_117 | -
HPPK2: 6-hydroxymethyl-dihydropterin pyrophosphokinase | 6-hydroxymethyl dihydropterin + ATP → 6-hydroxymethyl-dihydropterin pyrophosphate + AMP + H+ | cytosol | 2.7.6.3 | k141_196_166 or k141_198_160 | -
GTPCII2: GTP cyclohydrolase II (25drapp) | GTP + 3 H2O → 2,5-Diamino-6-(ribosylamino)-4-(3H)-pyrimidinone 5'-phosphate + Formate + 2 H+ + Diphosphate | cytosol | 3.5.4.25 | k141_198_37 or k141_28_26 | -
DHPPDA2: Diaminohydroxyphosphoribosylaminopryrimidine deaminase (25drapp) | 2,5-Diamino-6-(ribosylamino)-4-(3H)-pyrimidinone 5'-phosphate + H2O + H+ → 5-Amino-6-(5'-phosphoribosylamino)uracil + Ammonium | cytosol | 3.5.4.26 | k141_199_80 | -
APRAUR: 5-amino-6-(5-phosphoribosylamino)uracil reductase | 5-Amino-6-(5'-phosphoribosylamino)uracil + H+ + Nicotinamide adenine dinucleotide phosphate - reduced → 5-Amino-6-(5'-phosphoribitylamino)uracil + Nicotinamide adenine dinucleotide phosphate | cytosol | 1.1.1.193 | k141_199_80 | -
PMDPHT: Pyrimidine phosphatase | 5-Amino-6-(5'-phosphoribitylamino)uracil + H2O → 4-(1-D-Ribitylamino)-5-aminouracil + Phosphate | cytosol | 3.1.3.-, 3.1.3.104 | k141_0_190 or k141_100_38 or k141_194_45 or k141_199_79 | -
GTPDPK: GTP diphosphokinase | ATP + GTP → AMP + Guanosine 3'-diphosphate 5'-triphosphate + H+ | cytosol | 2.7.6.5 | k141_125_214 or k141_90_7 | -
GDPTPDP: Guanosine 3'-diphosphate 5'-triphosphate 3'-diphosphatase | Guanosine 3'-diphosphate 5'-triphosphate + H2O → GTP + Diphosphate | cytosol | 3.1.7.2 | k141_125_215 or k141_90_7 | -
GTPDPDP: Guanosine-5'-triphosphate,3'-diphosphate diphosphatase | Guanosine 3'-diphosphate 5'-triphosphate + H2O → H+ + Phosphate + Guanosine 3',5'-bis(diphosphate) | cytosol | 3.6.1.11, 3.6.1.40 | k141_100_67 or k141_120_6 | -
HETZK: Hydroxyethylthiazole kinase | 4-Methyl-5-(2-hydroxyethyl)-thiazole + ATP → 4-Methyl-5-(2-phosphoethyl)-thiazole + ADP + H+ | cytosol | 2.7.1.50 | k141_116_149 or k141_199_69 | -
HMPK1: Hydroxymethylpyrimidine kinase (ATP) | 4-Amino-5-hydroxymethyl-2-methylpyrimidine + ATP → 4-Amino-2-methyl-5-phosphomethylpyrimidine + ADP + H+ | cytosol | 2.7.1.49 | k141_116_150 or k141_120_81 or k141_120_86 or k141_142_26 | -
ICHORS: Isochorismate synthase | Chorismate ⇌ Isochorismate | cytosol | 5.4.4.2 | k141_115_196 or k141_120_207 | -
ICHORT: Isochorismatase | H2O + Isochorismate → 2,3-Dihydro-2,3-dihydroxybenzoate + Pyruvate | cytosol | 3.3.2.1 | k141_115_194 | -
LIPATPT: Lipoate-ATP adenylate transferase | ATP + Lipoate + H+ → Lipoyl-AMP + Diphosphate | cytosol | 2.7.7.63, 6.3.1.20 | k141_196_8 | -
LIPAMPL: Lipoyl-adenylate protein ligase | Lipoyl-AMP → AMP + Lipoate (protein bound) | cytosol | - | k141_196_8 | -
LTHRK: L threonine kinase | ATP + L-Threonine → ADP + H+ + L-Threonine O-3-phosphate | cytosol | 2.7.1.177 | k141_196_10 | -
THRPDC: L threonine phosphate decarboxylase | H+ + L-Threonine O-3-phosphate → D-1-Aminopropan-2-ol O-phosphate + CO2 | cytosol | 4.1.1.81 | k141_25_10 | -
MOHMT: 3-methyl-2-oxobutanoate hydroxymethyltransferase | 3-Methyl-2-oxobutanoate + H2O + 5,10-Methylenetetrahydrofolate → 2-Dehydropantoate + 5,6,7,8-Tetrahydrofolate | cytosol | 2.1.2.11 | k141_196_159 | -
DPR: 2-dehydropantoate 2-reductase | 2-Dehydropantoate + H+ + Nicotinamide adenine dinucleotide phosphate - reduced → Nicotinamide adenine dinucleotide phosphate + (R)-Pantoate | cytosol | 1.1.1.169 | k141_100_70 or k141_199_68 | -
NADDP: NAD diphosphatase | H2O + Nicotinamide adenine dinucleotide → AMP + 2 H+ + NMN | cytosol | 3.6.1.22, 3.6.1.9 | k141_120_88 or k141_207_11 | -
NMNAT: Nicotinamide-nucleotide adenylyltransferase | ATP + H+ + NMN → Nicotinamide adenine dinucleotide + Diphosphate | cytosol | 2.7.7.1, 2.7.7.18 | k141_115_151 or k141_196_12 | -
NMNDA: Nicotinamide-nucleotide amidase | H2O + NMN → Ammonium + Nicotinate D-ribonucleotide | cytosol | 3.5.1.42 | k141_125_300 | -
NMNN: NMN nucleosidase | H2O + NMN → H+ + Nicotinamide + Alpha-D-Ribose 5-phosphate | cytosol | 3.2.2.14 | k141_115_139 | -
NNAM: Nicotinamidase | H2O + Nicotinamide → Nicotinate + Ammonium | cytosol | 3.5.1.19 | k141_142_156 or k141_149_65 | -
NAMNPP: Nicotinic acid mononucleotide pyrophosphorylase | ATP + H2O + Nicotinate + 5-Phospho-alpha-D-ribose 1-diphosphate → ADP + Nicotinate D-ribonucleotide + Phosphate + Diphosphate | cytosol | 6.3.4.21 | k141_194_133 | -
NADK: NAD kinase | ATP + Nicotinamide adenine dinucleotide → ADP + H+ + Nicotinamide adenine dinucleotide phosphate | cytosol | 2.7.1.23 | k141_53_119 | -
NADS1: NAD synthase (nh3) | ATP + Deamino-NAD+ + Ammonium → AMP + H+ + Nicotinamide adenine dinucleotide + Diphosphate | cytosol | 6.3.1.5, 6.3.5.1 | k141_142_129 | -
NMNR: Nmn hydrolysis | H2O + NMN → Phosphate + N Ribosylnicotinamide | extracellular space | 3.1.3.-, 3.1.3.5 | k141_125_233 | -
PYDAMK: Pyridoxamine kinase | ATP + Pyridoxamine → ADP + H+ + Pyridoxamine 5'-phosphate | cytosol | 2.7.1.35 | k141_120_81 or k141_142_26 | -
RNMK: Ribosylnicotinamide kinase | ATP + N Ribosylnicotinamide → ADP + H+ + NMN | cytosol | 2.7.1.22 | k141_196_12 | -
TMK: Thiamine kinase | ATP + Thiamin → ADP + H+ + Thiamin monophosphate | cytosol | 2.7.1.89 | k141_65_11 | -
TYRL: Tyrosine lyase | S-Adenosyl-L-methionine + Nicotinamide adenine dinucleotide phosphate - reduced + L-Tyrosine → P-Cresol + 5'-Deoxyadenosine + Dehydroglycine + H+ + L-Methionine + Nicotinamide adenine dinucleotide phosphate | cytosol | 4.1.99.19 | k141_207_17 | -
FE3Ri: Fe(III) reduction | Flavin adenine dinucleotide reduced + 2 Iron (Fe3+) → Flavin adenine dinucleotide oxidized + 2 Fe2+ + 2 H+ | cytosol | - | k141_100_7 | -
FESR: Iron-sulfur cluster repair | [3Fe-4S] damaged iron-sulfur cluster + Fe2+ → [4Fe-4S] iron-sulfur cluster | cytosol | - | k141_34_7 | -
FESD2s: Iron-sulfur cluster damage (nitrous oxide, spontaneous) | 2 [4Fe-4S] iron-sulfur cluster + 2 H+ + 2 Nitric oxide → 2 [3Fe-4S] damaged iron-sulfur cluster + 2 Iron (Fe3+) + H2O + Nitrous oxide | cytosol | - | none (spontaneous) | -